Transport in Komagataella phaffii GS115 (part 21 of 31)
Subsystem of modelPP_Humantransferin (edkerk/pcSecYeastSpecies), a genome-scale metabolic model of Komagataella phaffii GS115. It holds 6212 reactions and 186 genes.
The model file names no subsystems; reactions are grouped by the subsystem or pathway that their identifiers have in BiGG, VMH, KEGG or MetaCyc, so a group may be only a fragment of its pathway.

- PAS_chr3_0822_folding [mitochondrion] -> FA200COAabcp_no_1_fwd_complex [cytoplasm]. FA200COAabcp_no_1_fwd_complex_formation, no gene assigned.
- PAS_chr3_0822_folding [mitochondrion] -> FA220COAabcp_no_1_fwd_complex [cytoplasm]. FA220COAabcp_no_1_fwd_complex_formation, no gene assigned.
- PAS_chr3_0824_peptide [cytoplasm] -> PAS_chr3_0824_peptide [mitochondrion]. Importing PAS_chr3_0824 into m, no gene assigned.
- PAS_chr3_0824_subunit [mitochondrion] -> PAS_chr3_0824_subunit [cytoplasm]. export PAS_chr3_0824 subunit from m, no gene assigned.
- PAS_chr3_0831_peptide [cytoplasm] -> PAS_chr3_0831_peptide [mitochondrion]. Importing PAS_chr3_0831 into m, no gene assigned.
- PAS_chr3_0831_subunit [mitochondrion] -> PAS_chr3_0831_subunit [cytoplasm]. export PAS_chr3_0831 subunit from m, no gene assigned.
- PAS_chr3_0845_peptide [cytoplasm] -> PAS_chr3_0845_peptide [mitochondrion]. Importing PAS_chr3_0845 into m, no gene assigned.
- PAS_chr3_0845_subunit [mitochondrion] -> PAS_chr3_0845_subunit [cytoplasm]. export PAS_chr3_0845 subunit from m, no gene assigned.
- 5 H2O [cytoplasm] + 5 ATP [cytoplasm] + PAS_chr3_0859_translocate_3 [cytoplasm] -> 5 H+ [cytoplasm] + 5 Phosphate [cytoplasm] + 5 ADP [cytoplasm] + PAS_chr3_0859 [endoplasmic reticulum]. PAS_chr3_0859_Post_translation_PSTA_sec_BIP_NEFS_complex, no gene assigned.
- H2O [cytoplasm] + PAS_chr3_0859_translocate_3 [cytoplasm] -> PAS_chr3_0859 [endoplasmic reticulum] + PAS_chr3_0859_sp [endoplasmic reticulum]. PAS_chr3_0859_Signal peptidase, no gene assigned.
- PAS_chr3_0859_sp [endoplasmic reticulum] -> PAS_chr3_0859_sp [cytoplasm]. PAS_chr3_0859_export sp to cytosol, no gene assigned.
- 8 Ubiquitin_for_Transfer [cytoplasm] + PAS_chr3_0859_misf_G5 [endoplasmic reticulum] -> 8 Ubiquitin [cytoplasm] + PAS_chr3_0859_misf_G6 [cytoplasm]. PAS_chr3_0859_ERADM_sec_Sbh1p_Sss1p_Ssh1p_Cdc48p_Ubx2p_Ufd1p_Npl4p_complex, no gene assigned.
- PAS_chr3_0859_COP_coated [endoplasmic reticulum] -> PAS_chr3_0859_COP_coated [cytoplasm]. PAS_chr3_0859_COPII_common_ERGLA_Sec12p_Sar1p_Sec23p_Sec24p_Erv29p COPII formation, no gene assigned.
- H2O [cytoplasm] + GTP [cytoplasm] + PAS_chr3_0859_COP_coated [cytoplasm] -> H+ [cytoplasm] + Phosphate [cytoplasm] + GDP [cytoplasm] + PAS_chr3_0859 [Golgi]. PAS_chr3_0859_COPII_common_ERGLA_Ypt1p_Uso1p_bug1p_Bet3p_Bet5p_Trs20p_Trs23p_Trs31p_Trs33p COPII fusion, no gene assigned.
- 2 H2O [cytoplasm] + 2 GTP [cytoplasm] + PAS_chr3_0859_mature [Golgi] -> 2 H+ [cytoplasm] + 2 Phosphate [cytoplasm] + 2 GDP [cytoplasm] + PAS_chr3_0859_mature_COPI_G1 [cytoplasm]. PAS chr3 0859 mature GLER COPI formation Arf1p Gea2p Rer1p Erd2p Cop1p Sec26p Sec27p Sec21p Ret2p Sec28p Ret3p, no gene assigned.
- PAS_chr3_0859_mature_COPI_G1 [cytoplasm] -> PAS_chr3_0859_mature [endoplasmic reticulum]. PAS chr3 0859 mature GLER COPI uncoating and fission Rer1p Ret2p Cop1p Sec27p Sec21p Bet1p, no gene assigned.
- PAS_chr3_0859_mature [endoplasmic reticulum] -> PAS_chr3_0859_folding [endoplasmic reticulum membrane]. PAS_chr3_0859_mature_GLER3_final demand, no gene assigned.
- PAS_chr3_0859_folding [endoplasmic reticulum membrane] -> PMETM_PP_no_1_fwd_complex [cytoplasm]. PMETM_PP_no_1_fwd_complex_formation, no gene assigned.
- PAS_chr3_0859_folding [endoplasmic reticulum membrane] -> MFAPS_PP_no_1_fwd_complex [cytoplasm]. MFAPS_PP_no_1_fwd_complex_formation, no gene assigned.
- PAS_chr3_0868_peptide [cytoplasm] -> PAS_chr3_0868_peptide [peroxisome]. Importing PAS_chr3_0868 into p, no gene assigned.
- PAS_chr3_0868_subunit [peroxisome] -> PAS_chr3_0868_subunit [cytoplasm]. export PAS_chr3_0868 subunit from p, no gene assigned.
- 12 H2O [cytoplasm] + 12 ATP [cytoplasm] + PAS_chr3_0882_translocate_3 [cytoplasm] -> 12 H+ [cytoplasm] + 12 Phosphate [cytoplasm] + 12 ADP [cytoplasm] + PAS_chr3_0882 [endoplasmic reticulum]. PAS_chr3_0882_Post_translation_PSTA_sec_BIP_NEFS_complex, no gene assigned.
- H2O [cytoplasm] + PAS_chr3_0882_translocate_3 [cytoplasm] -> PAS_chr3_0882 [endoplasmic reticulum] + PAS_chr3_0882_sp [endoplasmic reticulum]. PAS_chr3_0882_Signal peptidase, no gene assigned.
- PAS_chr3_0882_sp [endoplasmic reticulum] -> PAS_chr3_0882_sp [cytoplasm]. PAS_chr3_0882_export sp to cytosol, no gene assigned.
- 8 Ubiquitin_for_Transfer [cytoplasm] + PAS_chr3_0882_M9_misf_G5 [endoplasmic reticulum] -> 8 Ubiquitin [cytoplasm] + PAS_chr3_0882_M9_misf_G6 [cytoplasm]. PAS chr3 0882 M9 ERADM sec Sbh1p Sss1p Ssh1p Cdc48p Ubx2p Ufd1p Npl4p complex, no gene assigned.
- PAS_chr3_0882_M9_misf_G6 [cytoplasm] -> 4 N-Acetyl-D-glucosamine 1-phosphate [cytoplasm] + 14 D-Mannose [endoplasmic reticulum] + PAS_chr3_0882_misfolding [cytoplasm]. PAS chr3 0882 M9 ERAD sec Dsk2p Rad23p Png1p Uba1p complex, no gene assigned.
- PAS_chr3_0882_M8_COP_coated [endoplasmic reticulum] -> PAS_chr3_0882_M8_COP_coated [cytoplasm]. PAS_chr3_0882_M8_COPII_common_ERGLA_Sec12p_Sar1p_Sec23p_Sec24p_Erv29p COPII formation, no gene assigned.
- H2O [cytoplasm] + GTP [cytoplasm] + PAS_chr3_0882_M8_COP_coated [cytoplasm] -> H+ [cytoplasm] + Phosphate [cytoplasm] + GDP [cytoplasm] + PAS_chr3_0882_M8 [Golgi]. PAS_chr3_0882_M8_COPII_common_ERGLA_Ypt1p_Uso1p_bug1p_Bet3p_Bet5p_Trs20p_Trs23p_Trs31p_Trs33p COPII fusion, no gene assigned.
- 2 H2O [cytoplasm] + 2 GTP [cytoplasm] + PAS_chr3_0882_M8_GNG_G4_mature [Golgi] -> 2 H+ [cytoplasm] + 2 Phosphate [cytoplasm] + 2 GDP [cytoplasm] + PAS_chr3_0882_M8_GNG_G4_mature_COPI_G1 [cytoplasm]. PAS chr3 0882 M8 GNG G4 mature GLER COPI formation Arf1p Gea2p Rer1p Erd2p Cop1p Sec26p Sec27p Sec21p Ret2p Sec28p Ret3p, no gene assigned.
- PAS_chr3_0882_M8_GNG_G4_mature_COPI_G1 [cytoplasm] -> PAS_chr3_0882_mature [endoplasmic reticulum]. PAS chr3 0882 M8 GNG G4 mature GLER COPI uncoating and fission Rer1p Ret2p Cop1p Sec27p Sec21p Bet1p, no gene assigned.
- PAS_chr3_0882_mature [endoplasmic reticulum] -> PAS_chr3_0882_folding [endoplasmic reticulum membrane]. PAS_chr3_0882_M8_GNG_G4_mature_GLER3_final demand, no gene assigned.
- PAS_chr3_0882_folding [endoplasmic reticulum membrane] -> BMTer_no_2_fwd_complex [cytoplasm]. BMTer_no_2_fwd_complex_formation, no gene assigned.
- PAS_chr3_0882_folding [endoplasmic reticulum membrane] -> GPIMTer_no_2_fwd_complex [cytoplasm]. GPIMTer_no_2_fwd_complex_formation, no gene assigned.
- PAS_chr3_0882_folding [endoplasmic reticulum membrane] -> H5MTer_no_2_fwd_complex [cytoplasm]. H5MTer_no_2_fwd_complex_formation, no gene assigned.
- PAS_chr3_0882_folding [endoplasmic reticulum membrane] -> H6MTer_no_2_fwd_complex [cytoplasm]. H6MTer_no_2_fwd_complex_formation, no gene assigned.
- PAS_chr3_0882_folding [endoplasmic reticulum membrane] -> H6MTer_no_2_rvs_complex [cytoplasm]. H6MTer_no_2_rvs_complex_formation, no gene assigned.
- 18 H2O [cytoplasm] + 18 ATP [cytoplasm] + PAS_chr3_0891_translocate_3 [cytoplasm] -> 18 H+ [cytoplasm] + 18 Phosphate [cytoplasm] + 18 ADP [cytoplasm] + PAS_chr3_0891 [endoplasmic reticulum]. PAS_chr3_0891_Post_translation_PSTA_sec_BIP_NEFS_complex, no gene assigned.
- H2O [cytoplasm] + PAS_chr3_0891_translocate_3 [cytoplasm] -> PAS_chr3_0891 [endoplasmic reticulum] + PAS_chr3_0891_sp [endoplasmic reticulum]. PAS_chr3_0891_Signal peptidase, no gene assigned.
- PAS_chr3_0891_sp [endoplasmic reticulum] -> PAS_chr3_0891_sp [cytoplasm]. PAS_chr3_0891_export sp to cytosol, no gene assigned.
- 8 Ubiquitin_for_Transfer [cytoplasm] + PAS_chr3_0891_misf_G5 [endoplasmic reticulum] -> 8 Ubiquitin [cytoplasm] + PAS_chr3_0891_misf_G6 [cytoplasm]. PAS_chr3_0891_Survaliancecplx formation of misfoled protein_Yos9p_Hrd1p_Hrd3p, no gene assigned.
- PAS_chr3_0891_COP_coated [endoplasmic reticulum] -> PAS_chr3_0891_COP_coated [cytoplasm]. PAS_chr3_0891_COPII_common_ERGLA_Sec12p_Sar1p_Sec23p_Sec24p_Erv29p COPII formation, no gene assigned.
- H2O [cytoplasm] + GTP [cytoplasm] + PAS_chr3_0891_COP_coated [cytoplasm] -> H+ [cytoplasm] + Phosphate [cytoplasm] + GDP [cytoplasm] + PAS_chr3_0891 [Golgi]. PAS_chr3_0891_COPII_common_ERGLA_Ypt1p_Uso1p_Bet3p_Bet5p_Trs20p_Trs23p_Trs31p_Trs33p COPII fusion, no gene assigned.
- 2 H2O [cytoplasm] + 2 GTP [cytoplasm] + PAS_chr3_0891_mature [Golgi] -> 2 H+ [cytoplasm] + 2 Phosphate [cytoplasm] + 2 GDP [cytoplasm] + PAS_chr3_0891_mature_COPI_G1 [cytoplasm]. PAS chr3 0891 mature GLER COPI formation Arf1p Gea2p Rer1p Erd2p Cop1p Sec26p Sec27p Sec21p Ret2p Sec28p Ret3p, no gene assigned.
- PAS_chr3_0891_mature_COPI_G1 [cytoplasm] -> PAS_chr3_0891_mature [endoplasmic reticulum]. PAS chr3 0891 mature GLER COPI uncoating and fission Rer1p Ret2p Cop1p Sec27p Sec21p Bet1p, no gene assigned.
- PAS_chr3_0906_peptide [cytoplasm] -> PAS_chr3_0906_peptide [mitochondrion]. Importing PAS_chr3_0906 into m, no gene assigned.
- PAS_chr3_0906_subunit [mitochondrion] -> PAS_chr3_0906_subunit [cytoplasm]. export PAS_chr3_0906 subunit from m, no gene assigned.
- H2O [cytoplasm] + PAS_chr3_0907_translocate_3 [cytoplasm] -> PAS_chr3_0907 [endoplasmic reticulum] + PAS_chr3_0907_sp [endoplasmic reticulum]. PAS_chr3_0907 Signal peptidase, no gene assigned.
- PAS_chr3_0907_sp [endoplasmic reticulum] -> PAS_chr3_0907_sp [cytoplasm]. PAS_chr3_0907_export sp to cytosol, no gene assigned.
- 8 Ubiquitin_for_Transfer [cytoplasm] + PAS_chr3_0907_OG_M1_misf_G5 [endoplasmic reticulum] -> 8 Ubiquitin [cytoplasm] + PAS_chr3_0907_OG_M1_misf_G6 [cytoplasm]. PAS_chr3_0907_OG_M1_Survaliancecplx formation of misfoled protein_Yos9p_Hrd1p_Hrd3p, no gene assigned.
- PAS_chr3_0907_OG_M1_misf_G6 [cytoplasm] -> D-Mannose [endoplasmic reticulum] + PAS_chr3_0907_misfolding [cytoplasm]. PAS chr3 0907 OG M1 ERAD sec Dsk2p Rad23p Png1p Uba1p complex, no gene assigned.
- PAS_chr3_0907_OG_M1_COP_coated [endoplasmic reticulum] -> PAS_chr3_0907_OG_M1_COP_coated [cytoplasm]. PAS_chr3_0907_OG_M1_COPII_common_ERGLA_Sec12p_Sar1p_Sec23p_Sec24p_Erv29p COPII formation, no gene assigned.
- H2O [cytoplasm] + GTP [cytoplasm] + PAS_chr3_0907_OG_M1_COP_coated [cytoplasm] -> H+ [cytoplasm] + Phosphate [cytoplasm] + GDP [cytoplasm] + PAS_chr3_0907_OG_M1 [Golgi]. PAS_chr3_0907_OG_M1_COPII_common_ERGLA_Ypt1p_Uso1p_bug1p_Bet3p_Bet5p_Trs20p_Trs23p_Trs31p_Trs33p COPII fusion, no gene assigned.
- PAS_chr3_0907_OG_M1_GOG_G1_mature [Golgi] -> PAS_chr3_0907_folding [mitochondrion]. PAS chr3 0907 OG M1 GOG G1 mature transportFromGolgiToOthercompartment, no gene assigned.
- 2 H2O [cytoplasm] + 2 ATP [cytoplasm] + PAS_chr3_0911_translocate_3 [cytoplasm] -> 2 H+ [cytoplasm] + 2 Phosphate [cytoplasm] + 2 ADP [cytoplasm] + PAS_chr3_0911 [endoplasmic reticulum]. PAS_chr3_0911_Post_translation_PSTA_sec_BIP_NEFS_complex, no gene assigned.
- H2O [cytoplasm] + PAS_chr3_0911_translocate_3 [cytoplasm] -> PAS_chr3_0911 [endoplasmic reticulum] + PAS_chr3_0911_sp [endoplasmic reticulum]. PAS_chr3_0911_Signal peptidase, no gene assigned.
- PAS_chr3_0911_sp [endoplasmic reticulum] -> PAS_chr3_0911_sp [cytoplasm]. PAS_chr3_0911_export sp to cytosol, no gene assigned.
- 8 Ubiquitin_for_Transfer [cytoplasm] + PAS_chr3_0911_OG_M1_misf_G5 [endoplasmic reticulum] -> 8 Ubiquitin [cytoplasm] + PAS_chr3_0911_OG_M1_misf_G6 [cytoplasm]. PAS_chr3_0911_OG_M1_Survaliancecplx formation of misfoled protein_Yos9p_Hrd1p_Hrd3p, no gene assigned.
- PAS_chr3_0911_OG_M1_misf_G6 [cytoplasm] -> D-Mannose [endoplasmic reticulum] + PAS_chr3_0911_misfolding [cytoplasm]. PAS chr3 0911 OG M1 ERAD sec Dsk2p Rad23p Png1p Uba1p complex, no gene assigned.
- PAS_chr3_0911_OG_M1_COP_coated [endoplasmic reticulum] -> PAS_chr3_0911_OG_M1_COP_coated [cytoplasm]. PAS_chr3_0911_OG_M1_COPII_common_ERGLA_Sec12p_Sar1p_Sec23p_Sec24p_Erv29p COPII formation, no gene assigned.
- H2O [cytoplasm] + GTP [cytoplasm] + PAS_chr3_0911_OG_M1_COP_coated [cytoplasm] -> H+ [cytoplasm] + Phosphate [cytoplasm] + GDP [cytoplasm] + PAS_chr3_0911_OG_M1 [Golgi]. PAS_chr3_0911_OG_M1_COPII_common_ERGLA_Ypt1p_Uso1p_Bet3p_Bet5p_Trs20p_Trs23p_Trs31p_Trs33p COPII fusion, no gene assigned.
- PAS_chr3_0911_OG_M1_GOG_G1_mature [Golgi] -> PAS_chr3_0911_folding [mitochondrion]. PAS chr3 0911 OG M1 GOG G1 mature transportFromGolgiToOthercompartment, no gene assigned.
- 8 H2O [cytoplasm] + 8 ATP [cytoplasm] + PAS_chr3_0916_translocate_3 [cytoplasm] -> 8 H+ [cytoplasm] + 8 Phosphate [cytoplasm] + 8 ADP [cytoplasm] + PAS_chr3_0916 [endoplasmic reticulum]. PAS_chr3_0916_Post_translation_PSTA_sec_BIP_NEFS_complex, no gene assigned.
- H2O [cytoplasm] + PAS_chr3_0916_translocate_3 [cytoplasm] -> PAS_chr3_0916 [endoplasmic reticulum] + PAS_chr3_0916_sp [endoplasmic reticulum]. PAS_chr3_0916_Signal peptidase, no gene assigned.
- PAS_chr3_0916_sp [endoplasmic reticulum] -> PAS_chr3_0916_sp [cytoplasm]. PAS_chr3_0916_export sp to cytosol, no gene assigned.
- 8 Ubiquitin_for_Transfer [cytoplasm] + PAS_chr3_0916_M9_misf_G5 [endoplasmic reticulum] -> 8 Ubiquitin [cytoplasm] + PAS_chr3_0916_M9_misf_G6 [cytoplasm]. PAS_chr3_0916_M9_Survaliancecplx formation of misfoled protein_Yos9p_Hrd1p_Hrd3p, no gene assigned.
- PAS_chr3_0916_M9_misf_G6 [cytoplasm] -> 2 N-Acetyl-D-glucosamine 1-phosphate [cytoplasm] + 7 D-Mannose [endoplasmic reticulum] + PAS_chr3_0916_misfolding [cytoplasm]. PAS chr3 0916 M9 ERAD sec Dsk2p Rad23p Png1p Uba1p complex, no gene assigned.
- PAS_chr3_0916_M8_COP_coated [endoplasmic reticulum] -> PAS_chr3_0916_M8_COP_coated [cytoplasm]. PAS_chr3_0916_M8_COPII_common_ERGLA_Sec12p_Sar1p_Sec23p_Sec24p_Erv29p COPII formation, no gene assigned.
- H2O [cytoplasm] + GTP [cytoplasm] + PAS_chr3_0916_M8_COP_coated [cytoplasm] -> H+ [cytoplasm] + Phosphate [cytoplasm] + GDP [cytoplasm] + PAS_chr3_0916_M8 [Golgi]. PAS_chr3_0916_M8_COPII_common_ERGLA_Ypt1p_Uso1p_bug1p_Bet3p_Bet5p_Trs20p_Trs23p_Trs31p_Trs33p COPII fusion, no gene assigned.
- PAS_chr3_0916_M8_GNG_G4_mature [Golgi] -> PAS_chr3_0916_folding [Golgi membrane]. PAS chr3 0916 M8 GNG G4 mature transportFromGolgiToOthercompartment, no gene assigned.
- PAS_chr3_0916_folding [Golgi membrane] -> GDPMANNtg_no_1_fwd_complex [cytoplasm]. GDPMANNtg_no_1_fwd_complex_formation, no gene assigned.
- 15 H2O [cytoplasm] + 15 ATP [cytoplasm] + PAS_chr3_0922_translocate_3 [cytoplasm] -> 15 H+ [cytoplasm] + 15 Phosphate [cytoplasm] + 15 ADP [cytoplasm] + PAS_chr3_0922 [endoplasmic reticulum]. PAS_chr3_0922_Post_translation_PSTA_sec_BIP_NEFS_complex, no gene assigned.
- H2O [cytoplasm] + PAS_chr3_0922_translocate_3 [cytoplasm] -> PAS_chr3_0922 [endoplasmic reticulum] + PAS_chr3_0922_sp [endoplasmic reticulum]. PAS_chr3_0922_Signal peptidase, no gene assigned.
- PAS_chr3_0922_sp [endoplasmic reticulum] -> PAS_chr3_0922_sp [cytoplasm]. PAS_chr3_0922_export sp to cytosol, no gene assigned.
- 8 Ubiquitin_for_Transfer [cytoplasm] + PAS_chr3_0922_M9_misf_G5 [endoplasmic reticulum] -> 8 Ubiquitin [cytoplasm] + PAS_chr3_0922_M9_misf_G6 [cytoplasm]. PAS chr3 0922 M9 ERADM sec Sbh1p Sss1p Ssh1p Cdc48p Ubx2p Ufd1p Npl4p complex, no gene assigned.
- PAS_chr3_0922_M9_misf_G6 [cytoplasm] -> 2 N-Acetyl-D-glucosamine 1-phosphate [cytoplasm] + 7 D-Mannose [endoplasmic reticulum] + PAS_chr3_0922_misfolding [cytoplasm]. PAS chr3 0922 M9 ERAD sec Dsk2p Rad23p Png1p Uba1p complex, no gene assigned.
- PAS_chr3_0922_M8_COP_coated [endoplasmic reticulum] -> PAS_chr3_0922_M8_COP_coated [cytoplasm]. PAS_chr3_0922_M8_COPII_common_ERGLA_Sec12p_Sar1p_Sec23p_Sec24p_Erv29p COPII formation, no gene assigned.
- H2O [cytoplasm] + GTP [cytoplasm] + PAS_chr3_0922_M8_COP_coated [cytoplasm] -> H+ [cytoplasm] + Phosphate [cytoplasm] + GDP [cytoplasm] + PAS_chr3_0922_M8 [Golgi]. PAS_chr3_0922_M8_COPII_common_ERGLA_Ypt1p_Uso1p_bug1p_Bet3p_Bet5p_Trs20p_Trs23p_Trs31p_Trs33p COPII fusion, no gene assigned.
- 2 H2O [cytoplasm] + 2 GTP [cytoplasm] + PAS_chr3_0922_M8_GNG_G4_mature [Golgi] -> 2 H+ [cytoplasm] + 2 Phosphate [cytoplasm] + 2 GDP [cytoplasm] + PAS_chr3_0922_M8_GNG_G4_mature_COPI_G1 [cytoplasm]. PAS chr3 0922 M8 GNG G4 mature GLER COPI formation Arf1p Gea2p Rer1p Erd2p Cop1p Sec26p Sec27p Sec21p Ret2p Sec28p Ret3p, no gene assigned.
- PAS_chr3_0922_M8_GNG_G4_mature_COPI_G1 [cytoplasm] -> PAS_chr3_0922_mature [endoplasmic reticulum]. PAS chr3 0922 M8 GNG G4 mature GLER COPI uncoating and fission Rer1p Ret2p Cop1p Sec27p Sec21p Bet1p, no gene assigned.
- PAS_chr3_0922_mature [endoplasmic reticulum] -> PAS_chr3_0922_folding [endoplasmic reticulum membrane]. PAS_chr3_0922_M8_GNG_G4_mature_GLER3_final demand, no gene assigned.
- PAS_chr3_0922_folding [endoplasmic reticulum membrane] -> POLYAO_no_1_fwd_complex [cytoplasm]. POLYAO_no_1_fwd_complex_formation, no gene assigned.
- PAS_chr3_0922_folding [endoplasmic reticulum membrane] -> POLYAO2_no_1_fwd_complex [cytoplasm]. POLYAO2_no_1_fwd_complex_formation, no gene assigned.
- PAS_chr3_0922_folding [endoplasmic reticulum membrane] -> POLYAO3_no_1_fwd_complex [cytoplasm]. POLYAO3_no_1_fwd_complex_formation, no gene assigned.
- H2O [cytoplasm] + PAS_chr3_0929_translocate_3 [cytoplasm] -> PAS_chr3_0929 [endoplasmic reticulum] + PAS_chr3_0929_sp [endoplasmic reticulum]. PAS_chr3_0929 Signal peptidase, no gene assigned.
- PAS_chr3_0929_sp [endoplasmic reticulum] -> PAS_chr3_0929_sp [cytoplasm]. PAS_chr3_0929_export sp to cytosol, no gene assigned.
- 8 Ubiquitin_for_Transfer [cytoplasm] + PAS_chr3_0929_M9_misf_G5 [endoplasmic reticulum] -> 8 Ubiquitin [cytoplasm] + PAS_chr3_0929_M9_misf_G6 [cytoplasm]. PAS_chr3_0929_M9_Survaliancecplx formation of misfoled protein_Yos9p_Hrd1p_Hrd3p, no gene assigned.
- PAS_chr3_0929_M9_misf_G6 [cytoplasm] -> 4 N-Acetyl-D-glucosamine 1-phosphate [cytoplasm] + 14 D-Mannose [endoplasmic reticulum] + PAS_chr3_0929_misfolding [cytoplasm]. PAS chr3 0929 M9 ERAD sec Dsk2p Rad23p Png1p Uba1p complex, no gene assigned.
- PAS_chr3_0929_M8_COP_coated [endoplasmic reticulum] -> PAS_chr3_0929_M8_COP_coated [cytoplasm]. PAS_chr3_0929_M8_COPII_common_ERGLA_Sec12p_Sar1p_Sec23p_Sec24p_Erv29p COPII formation, no gene assigned.
- H2O [cytoplasm] + GTP [cytoplasm] + PAS_chr3_0929_M8_COP_coated [cytoplasm] -> H+ [cytoplasm] + Phosphate [cytoplasm] + GDP [cytoplasm] + PAS_chr3_0929_M8 [Golgi]. PAS_chr3_0929_M8_COPII_common_ERGLA_Ypt1p_Uso1p_Bet3p_Bet5p_Trs20p_Trs23p_Trs31p_Trs33p COPII fusion, no gene assigned.
- 2 H2O [cytoplasm] + 2 GTP [cytoplasm] + PAS_chr3_0929_M8_GNG_G4_mature [Golgi] -> 2 H+ [cytoplasm] + 2 Phosphate [cytoplasm] + 2 GDP [cytoplasm] + PAS_chr3_0929_M8_GNG_G4_mature_COPI_G1 [cytoplasm]. PAS chr3 0929 M8 GNG G4 mature GLER COPI formation Arf1p Gea2p Rer1p Erd2p Cop1p Sec26p Sec27p Sec21p Ret2p Sec28p Ret3p, no gene assigned.
- PAS_chr3_0929_M8_GNG_G4_mature_COPI_G1 [cytoplasm] -> PAS_chr3_0929_mature [endoplasmic reticulum]. PAS chr3 0929 M8 GNG G4 mature GLER COPI uncoating and fission Rer1p Ret2p Cop1p Sec27p Sec21p Bet1p, no gene assigned.
- PAS_chr3_0937_peptide [cytoplasm] -> PAS_chr3_0937_peptide [mitochondrion]. Importing PAS_chr3_0937 into m, no gene assigned.
- PAS_chr3_0937_subunit [mitochondrion] -> PAS_chr3_0937_subunit [cytoplasm]. export PAS_chr3_0937 subunit from m, no gene assigned.
- 9 H2O [cytoplasm] + 9 ATP [cytoplasm] + PAS_chr3_0939_translocate_3 [cytoplasm] -> 9 H+ [cytoplasm] + 9 Phosphate [cytoplasm] + 9 ADP [cytoplasm] + PAS_chr3_0939 [endoplasmic reticulum]. PAS_chr3_0939_Post_translation_PSTA_sec_BIP_NEFS_complex, no gene assigned.
- H2O [cytoplasm] + PAS_chr3_0939_translocate_3 [cytoplasm] -> PAS_chr3_0939 [endoplasmic reticulum] + PAS_chr3_0939_sp [endoplasmic reticulum]. PAS_chr3_0939_Signal peptidase, no gene assigned.
- PAS_chr3_0939_sp [endoplasmic reticulum] -> PAS_chr3_0939_sp [cytoplasm]. PAS_chr3_0939_export sp to cytosol, no gene assigned.
- 8 Ubiquitin_for_Transfer [cytoplasm] + PAS_chr3_0939_misf_G5 [endoplasmic reticulum] -> 8 Ubiquitin [cytoplasm] + PAS_chr3_0939_misf_G6 [cytoplasm]. PAS_chr3_0939_ERADM_sec_Sbh1p_Sss1p_Ssh1p_Cdc48p_Ubx2p_Ufd1p_Npl4p_complex, no gene assigned.
- PAS_chr3_0939_COP_coated [endoplasmic reticulum] -> PAS_chr3_0939_COP_coated [cytoplasm]. PAS_chr3_0939_COPII_common_ERGLA_Sec12p_Sar1p_Sec23p_Sec24p_Erv29p COPII formation, no gene assigned.
- H2O [cytoplasm] + GTP [cytoplasm] + PAS_chr3_0939_COP_coated [cytoplasm] -> H+ [cytoplasm] + Phosphate [cytoplasm] + GDP [cytoplasm] + PAS_chr3_0939 [Golgi]. PAS_chr3_0939_COPII_common_ERGLA_Ypt1p_Uso1p_bug1p_Bet3p_Bet5p_Trs20p_Trs23p_Trs31p_Trs33p COPII fusion, no gene assigned.
- 2 H2O [cytoplasm] + 2 GTP [cytoplasm] + PAS_chr3_0939_mature [Golgi] -> 2 H+ [cytoplasm] + 2 Phosphate [cytoplasm] + 2 GDP [cytoplasm] + PAS_chr3_0939_mature_COPI_G1 [cytoplasm]. PAS chr3 0939 mature GLER COPI formation Arf1p Gea2p Rer1p Erd2p Cop1p Sec26p Sec27p Sec21p Ret2p Sec28p Ret3p, no gene assigned.
- PAS_chr3_0939_mature_COPI_G1 [cytoplasm] -> PAS_chr3_0939_mature [endoplasmic reticulum]. PAS chr3 0939 mature GLER COPI uncoating and fission Rer1p Ret2p Cop1p Sec27p Sec21p Bet1p, no gene assigned.
- PAS_chr3_0939_mature [endoplasmic reticulum] -> PAS_chr3_0939_folding [endoplasmic reticulum membrane]. PAS_chr3_0939_mature_GLER3_final demand, no gene assigned.
- PAS_chr3_0939_folding [endoplasmic reticulum membrane] -> CER4DS16_no_1_fwd_complex [cytoplasm]. CER4DS16_no_1_fwd_complex_formation, no gene assigned.
- PAS_chr3_0939_folding [endoplasmic reticulum membrane] -> CER4DS18_no_1_fwd_complex [cytoplasm]. CER4DS18_no_1_fwd_complex_formation, no gene assigned.
- PAS_chr3_0939_folding [endoplasmic reticulum membrane] -> CER4DS2d16_no_1_fwd_complex [cytoplasm]. CER4DS2d16_no_1_fwd_complex_formation, no gene assigned.
- PAS_chr3_0939_folding [endoplasmic reticulum membrane] -> CER4DS2d18_no_1_fwd_complex [cytoplasm]. CER4DS2d18_no_1_fwd_complex_formation, no gene assigned.
- PAS_chr3_0942_peptide [cytoplasm] -> PAS_chr3_0942_peptide [nucleus]. Importing PAS_chr3_0942 into n, no gene assigned.
- PAS_chr3_0942_subunit [nucleus] -> PAS_chr3_0942_subunit [cytoplasm]. export PAS_chr3_0942 subunit from n, no gene assigned.
- H2O [cytoplasm] + PAS_chr3_0944_translocate_3 [cytoplasm] -> PAS_chr3_0944 [endoplasmic reticulum] + PAS_chr3_0944_sp [endoplasmic reticulum]. PAS_chr3_0944 Signal peptidase, no gene assigned.
- PAS_chr3_0944_sp [endoplasmic reticulum] -> PAS_chr3_0944_sp [cytoplasm]. PAS_chr3_0944_export sp to cytosol, no gene assigned.
- 8 Ubiquitin_for_Transfer [cytoplasm] + PAS_chr3_0944_OG_M1_misf_G5 [endoplasmic reticulum] -> 8 Ubiquitin [cytoplasm] + PAS_chr3_0944_OG_M1_misf_G6 [cytoplasm]. PAS chr3 0944 OG M1 ERADM sec Sbh1p Sss1p Ssh1p Cdc48p Ubx2p Ufd1p Npl4p complex, no gene assigned.
- PAS_chr3_0944_OG_M1_misf_G6 [cytoplasm] -> D-Mannose [endoplasmic reticulum] + PAS_chr3_0944_misfolding [cytoplasm]. PAS chr3 0944 OG M1 ERAD sec Dsk2p Rad23p Png1p Uba1p complex, no gene assigned.
- PAS_chr3_0944_OG_M1_COP_coated [endoplasmic reticulum] -> PAS_chr3_0944_OG_M1_COP_coated [cytoplasm]. PAS_chr3_0944_OG_M1_COPII_common_ERGLA_Sec12p_Sar1p_Sec23p_Sec24p_Erv29p COPII formation, no gene assigned.
- H2O [cytoplasm] + GTP [cytoplasm] + PAS_chr3_0944_OG_M1_COP_coated [cytoplasm] -> H+ [cytoplasm] + Phosphate [cytoplasm] + GDP [cytoplasm] + PAS_chr3_0944_OG_M1 [Golgi]. PAS_chr3_0944_OG_M1_COPII_common_ERGLA_Ypt1p_Uso1p_bug1p_Bet3p_Bet5p_Trs20p_Trs23p_Trs31p_Trs33p COPII fusion, no gene assigned.
- 2 H2O [cytoplasm] + 2 GTP [cytoplasm] + PAS_chr3_0944_OG_M1_GOG_G1_mature [Golgi] -> 2 H+ [cytoplasm] + 2 Phosphate [cytoplasm] + 2 GDP [cytoplasm] + PAS_chr3_0944_OG_M1_GOG_G1_mature_COPI_G1 [cytoplasm]. PAS chr3 0944 OG M1 GOG G1 mature GLER COPI formation Arf1p Gea2p Rer1p Erd2p Cop1p Sec26p Sec27p Sec21p Ret2p Sec28p Ret3p, no gene assigned.
- PAS_chr3_0944_OG_M1_GOG_G1_mature_COPI_G1 [cytoplasm] -> PAS_chr3_0944_mature [endoplasmic reticulum]. PAS chr3 0944 OG M1 GOG G1 mature GLER COPI uncoating and fission Rer1p Ret2p Cop1p Sec27p Sec21p Bet1p, no gene assigned.
- PAS_chr3_0944_mature [endoplasmic reticulum] -> PAS_chr3_0944_folding [endoplasmic reticulum membrane]. PAS_chr3_0944_OG_M1_GOG_G1_mature_GLER3_final demand, no gene assigned.
- PAS_chr3_0944_folding [endoplasmic reticulum membrane] -> GLCNACT_no_1_fwd_complex [cytoplasm]. GLCNACT_no_1_fwd_complex_formation, no gene assigned.
- 13 H2O [cytoplasm] + 13 ATP [cytoplasm] + PAS_chr3_0957_translocate_3 [cytoplasm] -> 13 H+ [cytoplasm] + 13 Phosphate [cytoplasm] + 13 ADP [cytoplasm] + PAS_chr3_0957 [endoplasmic reticulum]. PAS_chr3_0957_Post_translation_PSTA_sec_BIP_NEFS_complex, no gene assigned.
- H2O [cytoplasm] + PAS_chr3_0957_translocate_3 [cytoplasm] -> PAS_chr3_0957 [endoplasmic reticulum] + PAS_chr3_0957_sp [endoplasmic reticulum]. PAS_chr3_0957_Signal peptidase, no gene assigned.
- PAS_chr3_0957_sp [endoplasmic reticulum] -> PAS_chr3_0957_sp [cytoplasm]. PAS_chr3_0957_export sp to cytosol, no gene assigned.
- 8 Ubiquitin_for_Transfer [cytoplasm] + PAS_chr3_0957_misf_G5 [endoplasmic reticulum] -> 8 Ubiquitin [cytoplasm] + PAS_chr3_0957_misf_G6 [cytoplasm]. PAS_chr3_0957_Survaliancecplx formation of misfoled protein_Yos9p_Hrd1p_Hrd3p, no gene assigned.
- PAS_chr3_0957_COP_coated [endoplasmic reticulum] -> PAS_chr3_0957_COP_coated [cytoplasm]. PAS_chr3_0957_COPII_common_ERGLA_Sec12p_Sar1p_Sec23p_Sec24p_Erv29p COPII formation, no gene assigned.
- H2O [cytoplasm] + GTP [cytoplasm] + PAS_chr3_0957_COP_coated [cytoplasm] -> H+ [cytoplasm] + Phosphate [cytoplasm] + GDP [cytoplasm] + PAS_chr3_0957 [Golgi]. PAS_chr3_0957_COPII_common_ERGLA_Ypt1p_Uso1p_Bet3p_Bet5p_Trs20p_Trs23p_Trs31p_Trs33p COPII fusion, no gene assigned.
- 2 H2O [cytoplasm] + 2 GTP [cytoplasm] + PAS_chr3_0957_mature [Golgi] -> 2 H+ [cytoplasm] + 2 Phosphate [cytoplasm] + 2 GDP [cytoplasm] + PAS_chr3_0957_mature_COPI_G1 [cytoplasm]. PAS chr3 0957 mature GLER COPI formation Arf1p Gea2p Rer1p Erd2p Cop1p Sec26p Sec27p Sec21p Ret2p Sec28p Ret3p, no gene assigned.
- PAS_chr3_0957_mature_COPI_G1 [cytoplasm] -> PAS_chr3_0957_mature [endoplasmic reticulum]. PAS chr3 0957 mature GLER COPI uncoating and fission Rer1p Ret2p Cop1p Sec27p Sec21p Bet1p, no gene assigned.
- PAS_chr3_0975_peptide [cytoplasm] -> PAS_chr3_0975_peptide [peroxisome]. Importing PAS_chr3_0975 into p, no gene assigned.
- PAS_chr3_0975_subunit [peroxisome] -> PAS_chr3_0975_subunit [cytoplasm]. export PAS_chr3_0975 subunit from p, no gene assigned.
- 14 H2O [cytoplasm] + 14 ATP [cytoplasm] + PAS_chr3_0999_translocate_3 [cytoplasm] -> 14 H+ [cytoplasm] + 14 Phosphate [cytoplasm] + 14 ADP [cytoplasm] + PAS_chr3_0999 [endoplasmic reticulum]. PAS_chr3_0999_Post_translation_PSTA_sec_BIP_NEFS_complex, no gene assigned.
- H2O [cytoplasm] + PAS_chr3_0999_translocate_3 [cytoplasm] -> PAS_chr3_0999 [endoplasmic reticulum] + PAS_chr3_0999_sp [endoplasmic reticulum]. PAS_chr3_0999_Signal peptidase, no gene assigned.
- PAS_chr3_0999_sp [endoplasmic reticulum] -> PAS_chr3_0999_sp [cytoplasm]. PAS_chr3_0999_export sp to cytosol, no gene assigned.
- 8 Ubiquitin_for_Transfer [cytoplasm] + PAS_chr3_0999_OG_M1_M9_misf_G5 [endoplasmic reticulum] -> 8 Ubiquitin [cytoplasm] + PAS_chr3_0999_OG_M1_M9_misf_G6 [cytoplasm]. PAS chr3 0999 OG M1 M9 ERADM sec Sbh1p Sss1p Ssh1p Cdc48p Ubx2p Ufd1p Npl4p complex, no gene assigned.
- PAS_chr3_0999_OG_M1_M9_misf_G6 [cytoplasm] -> 2 N-Acetyl-D-glucosamine 1-phosphate [cytoplasm] + 8 D-Mannose [endoplasmic reticulum] + PAS_chr3_0999_misfolding [cytoplasm]. PAS chr3 0999 OG M1 M9 ERAD sec Dsk2p Rad23p Png1p Uba1p complex, no gene assigned.
- PAS_chr3_0999_OG_M1_M8_COP_coated [endoplasmic reticulum] -> PAS_chr3_0999_OG_M1_M8_COP_coated [cytoplasm]. PAS_chr3_0999_OG_M1_M8_COPII_common_ERGLA_Sec12p_Sar1p_Sec23p_Sec24p_Erv29p COPII formation, no gene assigned.
- H2O [cytoplasm] + GTP [cytoplasm] + PAS_chr3_0999_OG_M1_M8_COP_coated [cytoplasm] -> H+ [cytoplasm] + Phosphate [cytoplasm] + GDP [cytoplasm] + PAS_chr3_0999_OG_M1_M8 [Golgi]. PAS_chr3_0999_OG_M1_M8_COPII_common_ERGLA_Ypt1p_Uso1p_bug1p_Bet3p_Bet5p_Trs20p_Trs23p_Trs31p_Trs33p COPII fusion, no gene assigned.
- 2 H2O [cytoplasm] + 2 GTP [cytoplasm] + PAS_chr3_0999_OG_M1_M8_GNG_G4_GOG_G1_mature [Golgi] -> 2 H+ [cytoplasm] + 2 Phosphate [cytoplasm] + 2 GDP [cytoplasm] + PAS_chr3_0999_OG_M1_M8_GNG_G4_GOG_G1_mature_COPI_G1 [cytoplasm]. PAS chr3 0999 OG M1 M8 GNG G4 GOG G1 mature GLER COPI formation Arf1p Gea2p Rer1p Erd2p Cop1p Sec26p Sec27p Sec21p Ret2p Sec28p Ret3p, no gene assigned.
- PAS_chr3_0999_OG_M1_M8_GNG_G4_GOG_G1_mature_COPI_G1 [cytoplasm] -> PAS_chr3_0999_mature [endoplasmic reticulum]. PAS chr3 0999 OG M1 M8 GNG G4 GOG G1 mature GLER COPI uncoating and fission Rer1p Ret2p Cop1p Sec27p Sec21p Bet1p, no gene assigned.
- PAS_chr3_0999_mature [endoplasmic reticulum] -> PAS_chr3_0999_folding [endoplasmic reticulum membrane]. PAS_chr3_0999_OG_M1_M8_GNG_G4_GOG_G1_mature_GLER3_final demand, no gene assigned.
- PAS_chr3_0999_folding [endoplasmic reticulum membrane] -> BMTer_no_4_fwd_complex [cytoplasm]. BMTer_no_4_fwd_complex_formation, no gene assigned.
- PAS_chr3_0999_folding [endoplasmic reticulum membrane] -> DOLPGT2_no_1_fwd_complex [cytoplasm]. DOLPGT2_no_1_fwd_complex_formation, no gene assigned.
- PAS_chr3_0999_folding [endoplasmic reticulum membrane] -> GPIMTer_no_4_fwd_complex [cytoplasm]. GPIMTer_no_4_fwd_complex_formation, no gene assigned.
- PAS_chr3_0999_folding [endoplasmic reticulum membrane] -> H5MTer_no_4_fwd_complex [cytoplasm]. H5MTer_no_4_fwd_complex_formation, no gene assigned.
- PAS_chr3_0999_folding [endoplasmic reticulum membrane] -> H6MTer_no_4_fwd_complex [cytoplasm]. H6MTer_no_4_fwd_complex_formation, no gene assigned.
- PAS_chr3_0999_folding [endoplasmic reticulum membrane] -> H6MTer_no_4_rvs_complex [cytoplasm]. H6MTer_no_4_rvs_complex_formation, no gene assigned.
- 12 H2O [cytoplasm] + 12 ATP [cytoplasm] + PAS_chr3_1011_translocate_3 [cytoplasm] -> 12 H+ [cytoplasm] + 12 Phosphate [cytoplasm] + 12 ADP [cytoplasm] + PAS_chr3_1011 [endoplasmic reticulum]. PAS_chr3_1011_Post_translation_PSTA_sec_BIP_NEFS_complex, no gene assigned.
- H2O [cytoplasm] + PAS_chr3_1011_translocate_3 [cytoplasm] -> PAS_chr3_1011 [endoplasmic reticulum] + PAS_chr3_1011_sp [endoplasmic reticulum]. PAS_chr3_1011_Signal peptidase, no gene assigned.
- PAS_chr3_1011_sp [endoplasmic reticulum] -> PAS_chr3_1011_sp [cytoplasm]. PAS_chr3_1011_export sp to cytosol, no gene assigned.
- 8 Ubiquitin_for_Transfer [cytoplasm] + PAS_chr3_1011_DSB_misf_G5 [endoplasmic reticulum] -> 8 Ubiquitin [cytoplasm] + PAS_chr3_1011_DSB_misf_G6 [cytoplasm]. PAS_chr3_1011_DSB_Survaliancecplx formation of misfoled protein_Yos9p_Hrd1p_Hrd3p, no gene assigned.
- PAS_chr3_1011_DSB_COP_coated [endoplasmic reticulum] -> PAS_chr3_1011_DSB_COP_coated [cytoplasm]. PAS_chr3_1011_DSB_COPII_common_ERGLA_Sec12p_Sar1p_Sec23p_Sec24p_Erv29p COPII formation, no gene assigned.
- H2O [cytoplasm] + GTP [cytoplasm] + PAS_chr3_1011_DSB_COP_coated [cytoplasm] -> H+ [cytoplasm] + Phosphate [cytoplasm] + GDP [cytoplasm] + PAS_chr3_1011_DSB [Golgi]. PAS_chr3_1011_DSB_COPII_common_ERGLA_Ypt1p_Uso1p_Bet3p_Bet5p_Trs20p_Trs23p_Trs31p_Trs33p COPII fusion, no gene assigned.
- PAS_chr3_1011_DSB_mature [Golgi] -> PAS_chr3_1011_folding [cytoplasm]. PAS chr3 1011 DSB mature transportFromGolgiToOthercompartment, no gene assigned.
- PAS_chr3_1012_peptide [cytoplasm] -> PAS_chr3_1012_peptide [mitochondrion]. Importing PAS_chr3_1012 into m, no gene assigned.
- PAS_chr3_1012_subunit [mitochondrion] -> PAS_chr3_1012_subunit [cytoplasm]. export PAS_chr3_1012 subunit from m, no gene assigned.
- PAS_chr3_1021_peptide [cytoplasm] -> PAS_chr3_1021_peptide [mitochondrion]. Importing PAS_chr3_1021 into m, no gene assigned.
- PAS_chr3_1021_subunit [mitochondrion] -> PAS_chr3_1021_subunit [cytoplasm]. export PAS_chr3_1021 subunit from m, no gene assigned.
- H2O [cytoplasm] + PAS_chr3_1033_translocate_3 [cytoplasm] -> PAS_chr3_1033 [endoplasmic reticulum] + PAS_chr3_1033_sp [endoplasmic reticulum]. PAS_chr3_1033 Signal peptidase, no gene assigned.
- PAS_chr3_1033_sp [endoplasmic reticulum] -> PAS_chr3_1033_sp [cytoplasm]. PAS_chr3_1033_export sp to cytosol, no gene assigned.
- 8 Ubiquitin_for_Transfer [cytoplasm] + PAS_chr3_1033_OG_M1_misf_G5 [endoplasmic reticulum] -> 8 Ubiquitin [cytoplasm] + PAS_chr3_1033_OG_M1_misf_G6 [cytoplasm]. PAS_chr3_1033_OG_M1_Survaliancecplx formation of misfoled protein_Yos9p_Hrd1p_Hrd3p, no gene assigned.
- PAS_chr3_1033_OG_M1_misf_G6 [cytoplasm] -> 2 D-Mannose [endoplasmic reticulum] + PAS_chr3_1033_misfolding [cytoplasm]. PAS chr3 1033 OG M1 ERAD sec Dsk2p Rad23p Png1p Uba1p complex, no gene assigned.
- PAS_chr3_1033_OG_M1_COP_coated [endoplasmic reticulum] -> PAS_chr3_1033_OG_M1_COP_coated [cytoplasm]. PAS_chr3_1033_OG_M1_COPII_common_ERGLA_Sec12p_Sar1p_Sec23p_Sec24p_Erv29p COPII formation, no gene assigned.
- H2O [cytoplasm] + GTP [cytoplasm] + PAS_chr3_1033_OG_M1_COP_coated [cytoplasm] -> H+ [cytoplasm] + Phosphate [cytoplasm] + GDP [cytoplasm] + PAS_chr3_1033_OG_M1 [Golgi]. PAS_chr3_1033_OG_M1_COPII_common_ERGLA_Ypt1p_Uso1p_Bet3p_Bet5p_Trs20p_Trs23p_Trs31p_Trs33p COPII fusion, no gene assigned.
- PAS_chr3_1033_OG_M1_GOG_G1_mature [Golgi] -> PAS_chr3_1033_folding [cytoplasm]. PAS chr3 1033 OG M1 GOG G1 mature transportFromGolgiToOthercompartment, no gene assigned.
- 4 H2O [cytoplasm] + 4 ATP [cytoplasm] + PAS_chr3_1040_translocate_3 [cytoplasm] -> 4 H+ [cytoplasm] + 4 Phosphate [cytoplasm] + 4 ADP [cytoplasm] + PAS_chr3_1040 [endoplasmic reticulum]. PAS_chr3_1040_Post_translation_PSTA_sec_BIP_NEFS_complex, no gene assigned.
- H2O [cytoplasm] + PAS_chr3_1040_translocate_3 [cytoplasm] -> PAS_chr3_1040 [endoplasmic reticulum] + PAS_chr3_1040_sp [endoplasmic reticulum]. PAS_chr3_1040_Signal peptidase, no gene assigned.
- PAS_chr3_1040_sp [endoplasmic reticulum] -> PAS_chr3_1040_sp [cytoplasm]. PAS_chr3_1040_export sp to cytosol, no gene assigned.
- 8 Ubiquitin_for_Transfer [cytoplasm] + PAS_chr3_1040_misf_G5 [endoplasmic reticulum] -> 8 Ubiquitin [cytoplasm] + PAS_chr3_1040_misf_G6 [cytoplasm]. PAS_chr3_1040_Survaliancecplx formation of misfoled protein_Yos9p_Hrd1p_Hrd3p, no gene assigned.
- PAS_chr3_1040_COP_coated [endoplasmic reticulum] -> PAS_chr3_1040_COP_coated [cytoplasm]. PAS_chr3_1040_COPII_common_ERGLA_Sec12p_Sar1p_Sec23p_Sec24p_Erv29p COPII formation, no gene assigned.
- H2O [cytoplasm] + GTP [cytoplasm] + PAS_chr3_1040_COP_coated [cytoplasm] -> H+ [cytoplasm] + Phosphate [cytoplasm] + GDP [cytoplasm] + PAS_chr3_1040 [Golgi]. PAS_chr3_1040_COPII_common_ERGLA_Ypt1p_Uso1p_bug1p_Bet3p_Bet5p_Trs20p_Trs23p_Trs31p_Trs33p COPII fusion, no gene assigned.
- 4 H2O [cytoplasm] + 4 GTP [cytoplasm] + PAS_chr3_1040_mature [Golgi] -> 4 H+ [cytoplasm] + 4 Phosphate [cytoplasm] + 4 GDP [cytoplasm] + PAS_chr3_1040_folding [vacuolar membrane]. PAS_chr3_1040_mature_Direct vacuol transit pathway_Apl6p_Aps3p_Apm3p_Apl5p_Vam3p_Clc1p_Chc1p_Arf1p_Swa2p_Vps1p, no gene assigned.
- PAS_chr3_1088_peptide [cytoplasm] -> PAS_chr3_1088_peptide [nucleus]. Importing PAS_chr3_1088 into n, no gene assigned.
- PAS_chr3_1088_subunit [nucleus] -> PAS_chr3_1088_subunit [cytoplasm]. export PAS_chr3_1088 subunit from n, no gene assigned.
- 20 H2O [cytoplasm] + 20 ATP [cytoplasm] + PAS_chr3_1093_translocate_3 [cytoplasm] -> 20 H+ [cytoplasm] + 20 Phosphate [cytoplasm] + 20 ADP [cytoplasm] + PAS_chr3_1093 [endoplasmic reticulum]. PAS_chr3_1093_Post_translation_PSTA_sec_BIP_NEFS_complex, no gene assigned.
- H2O [cytoplasm] + PAS_chr3_1093_translocate_3 [cytoplasm] -> PAS_chr3_1093 [endoplasmic reticulum] + PAS_chr3_1093_sp [endoplasmic reticulum]. PAS_chr3_1093_Signal peptidase, no gene assigned.
- PAS_chr3_1093_sp [endoplasmic reticulum] -> PAS_chr3_1093_sp [cytoplasm]. PAS_chr3_1093_export sp to cytosol, no gene assigned.
- 8 Ubiquitin_for_Transfer [cytoplasm] + PAS_chr3_1093_M9_misf_G5 [endoplasmic reticulum] -> 8 Ubiquitin [cytoplasm] + PAS_chr3_1093_M9_misf_G6 [cytoplasm]. PAS chr3 1093 M9 ERADM sec Sbh1p Sss1p Ssh1p Cdc48p Ubx2p Ufd1p Npl4p complex, no gene assigned.
- PAS_chr3_1093_M9_misf_G6 [cytoplasm] -> 4 N-Acetyl-D-glucosamine 1-phosphate [cytoplasm] + 14 D-Mannose [endoplasmic reticulum] + PAS_chr3_1093_misfolding [cytoplasm]. PAS chr3 1093 M9 ERAD sec Dsk2p Rad23p Png1p Uba1p complex, no gene assigned.
- PAS_chr3_1093_M8_COP_coated [endoplasmic reticulum] -> PAS_chr3_1093_M8_COP_coated [cytoplasm]. PAS_chr3_1093_M8_COPII_common_ERGLA_Sec12p_Sar1p_Sec23p_Sec24p_Erv29p COPII formation, no gene assigned.
- H2O [cytoplasm] + GTP [cytoplasm] + PAS_chr3_1093_M8_COP_coated [cytoplasm] -> H+ [cytoplasm] + Phosphate [cytoplasm] + GDP [cytoplasm] + PAS_chr3_1093_M8 [Golgi]. PAS_chr3_1093_M8_COPII_common_ERGLA_Ypt1p_Uso1p_bug1p_Bet3p_Bet5p_Trs20p_Trs23p_Trs31p_Trs33p COPII fusion, no gene assigned.
- 2 H2O [cytoplasm] + 2 GTP [cytoplasm] + PAS_chr3_1093_M8_GNG_G4_mature [Golgi] -> 2 H+ [cytoplasm] + 2 Phosphate [cytoplasm] + 2 GDP [cytoplasm] + PAS_chr3_1093_M8_GNG_G4_mature_COPI_G1 [cytoplasm]. PAS chr3 1093 M8 GNG G4 mature GLER COPI formation Arf1p Gea2p Rer1p Erd2p Cop1p Sec26p Sec27p Sec21p Ret2p Sec28p Ret3p, no gene assigned.
- PAS_chr3_1093_M8_GNG_G4_mature_COPI_G1 [cytoplasm] -> PAS_chr3_1093_mature [endoplasmic reticulum]. PAS chr3 1093 M8 GNG G4 mature GLER COPI uncoating and fission Rer1p Ret2p Cop1p Sec27p Sec21p Bet1p, no gene assigned.
- PAS_chr3_1093_mature [endoplasmic reticulum] -> PAS_chr3_1093_folding [endoplasmic reticulum membrane]. PAS_chr3_1093_M8_GNG_G4_mature_GLER3_final demand, no gene assigned.
- 14 H2O [cytoplasm] + 14 ATP [cytoplasm] + PAS_chr3_1099_translocate_3 [cytoplasm] -> 14 H+ [cytoplasm] + 14 Phosphate [cytoplasm] + 14 ADP [cytoplasm] + PAS_chr3_1099 [endoplasmic reticulum]. PAS_chr3_1099_Post_translation_PSTA_sec_BIP_NEFS_complex, no gene assigned.
- H2O [cytoplasm] + PAS_chr3_1099_translocate_3 [cytoplasm] -> PAS_chr3_1099 [endoplasmic reticulum] + PAS_chr3_1099_sp [endoplasmic reticulum]. PAS_chr3_1099_Signal peptidase, no gene assigned.
- PAS_chr3_1099_sp [endoplasmic reticulum] -> PAS_chr3_1099_sp [cytoplasm]. PAS_chr3_1099_export sp to cytosol, no gene assigned.
- 8 Ubiquitin_for_Transfer [cytoplasm] + PAS_chr3_1099_M9_misf_G5 [endoplasmic reticulum] -> 8 Ubiquitin [cytoplasm] + PAS_chr3_1099_M9_misf_G6 [cytoplasm]. PAS_chr3_1099_M9_Survaliancecplx formation of misfoled protein_Yos9p_Hrd1p_Hrd3p, no gene assigned.